Metabolic pathways - Dickeya fangzhongdai ND14b (part 2 of 9)
KEGG pathway ced01100
Organism: Dickeya fangzhongdai ND14b (Prokaryotes > Bacteria > Enterobacteria > Dickeya)
Genes are placed on KEGG's reference pathway by orthology. The organism may not use every step.

De novo purine biosynthesis, PRPP + glutamine => IMP (module M00048, complete in this genome)
Step 9: 1-(5'-Phosphoribosyl)-5-amino-4-(N-succinocarboxamide)-imidazole <=> 1-(5'-Phosphoribosyl)-5-amino-4-imidazolecarboxamide. 1-(5'-Phosphoribosyl)-5-amino-4-(N-succinocarboxamide)-imidazole <=> Fumarate + 1-(5'-Phosphoribosyl)-5-amino-4-imidazolecarboxamide (R04559, EC 4.3.2.2). Catalysed by adenylosuccinate lyase: LH89_00695.
Step 10: 1-(5'-Phosphoribosyl)-5-amino-4-imidazolecarboxamide <=> 1-(5'-Phosphoribosyl)-5-formamido-4-imidazolecarboxamide. 10-Formyltetrahydrofolate + 1-(5'-Phosphoribosyl)-5-amino-4-imidazolecarboxamide <=> Tetrahydrofolate + 1-(5'-Phosphoribosyl)-5-formamido-4-imidazolecarboxamide (R04560, EC 2.1.2.3). Catalysed by phosphoribosylaminoimidazolecarboxamide formyltransferase / IMP cyclohydrolase: purH (LH89_10950).
Step 11: 1-(5'-Phosphoribosyl)-5-formamido-4-imidazolecarboxamide <=> IMP. IMP + H2O <=> 1-(5'-Phosphoribosyl)-5-formamido-4-imidazolecarboxamide (R01127, EC 3.5.4.10). Catalysed by phosphoribosylaminoimidazolecarboxamide formyltransferase / IMP cyclohydrolase: purH.

Pentose phosphate pathway (Pentose phosphate cycle) (module M00004, complete in this genome)
Step 1: beta-D-Glucose 6-phosphate <=> D-Glucono-1,5-lactone 6-phosphate. beta-D-Glucose 6-phosphate + NADP+ <=> D-Glucono-1,5-lactone 6-phosphate + NADPH + H+ (R02736, EC 1.1.1.363, 1.1.1.49). Catalysed by glucose-6-phosphate 1-dehydrogenase: LH89_02090. Alternatively: beta-D-Glucose 6-phosphate + NAD+ <=> D-Glucono-1,5-lactone 6-phosphate + NADH + H+ (R10907, EC 1.1.1.363). Catalysed by glucose-6-phosphate 1-dehydrogenase: LH89_02090.
Step 2: D-Glucono-1,5-lactone 6-phosphate <=> 6-Phospho-D-gluconate. D-Glucono-1,5-lactone 6-phosphate + H2O <=> 6-Phospho-D-gluconate (R02035, EC 3.1.1.31). Catalysed by 6-phosphogluconolactonase: LH89_05395, LH89_05660.
Step 3: 6-Phospho-D-gluconate <=> D-Ribulose 5-phosphate. 6-Phospho-D-gluconate + NADP+ <=> D-Ribulose 5-phosphate + CO2 + NADPH + H+ (R01528, EC 1.1.1.44). Catalysed by 6-phosphogluconate dehydrogenase: LH89_05495. Alternatively: 6-Phospho-D-gluconate + NAD+ <=> D-Ribulose 5-phosphate + CO2 + NADH + H+ (R10221, EC 1.1.1.343). Catalysed by 6-phosphogluconate dehydrogenase: LH89_05495.
Step 4: D-Ribulose 5-phosphate <=> D-Xylulose 5-phosphate (R01529, EC 5.1.3.1). Catalysed by ribulose-phosphate 3-epimerase: LH89_14395.
Step 5: From the product of step 3: D-Ribulose 5-phosphate <=> D-Ribose 5-phosphate. D-Ribose 5-phosphate <=> D-Ribulose 5-phosphate (R01056, EC 5.3.1.6). Catalysed by ribose 5-phosphate isomerase A: LH89_15610; ribose 5-phosphate isomerase B: LH89_02175.
Step 6: D-Ribose 5-phosphate + D-Xylulose 5-phosphate <=> Sedoheptulose 7-phosphate + D-Glyceraldehyde 3-phosphate. Sedoheptulose 7-phosphate + D-Glyceraldehyde 3-phosphate <=> D-Ribose 5-phosphate + D-Xylulose 5-phosphate (R01641, EC 2.2.1.1). Catalysed by transketolase: LH89_02165, LH89_15570.
Step 7: Sedoheptulose 7-phosphate + D-Glyceraldehyde 3-phosphate <=> D-Erythrose 4-phosphate + D-Fructose 6-phosphate (R08575, EC 2.2.1.2). Catalysed by transaldolase: LH89_02170, LH89_08080, LH89_15700.
Step 8: D-Erythrose 4-phosphate + D-Xylulose 5-phosphate <=> D-Fructose 6-phosphate + D-Glyceraldehyde 3-phosphate. D-Fructose 6-phosphate + D-Glyceraldehyde 3-phosphate <=> D-Erythrose 4-phosphate + D-Xylulose 5-phosphate (R01067, EC 2.2.1.1). Catalysed by transketolase: LH89_02165, LH89_15570.
Step 9: D-Fructose 6-phosphate <=> alpha-D-Glucose 6-phosphate. alpha-D-Glucose 6-phosphate <=> D-Fructose 6-phosphate (R13199, EC 5.3.1.9). Catalysed by glucose-6-phosphate isomerase: pgi (LH89_14945).
Step 10: alpha-D-Glucose 6-phosphate <=> beta-D-Glucose 6-phosphate (R02739, EC 5.1.3.15, 5.3.1.9). Catalysed by glucose-6-phosphate 1-epimerase: LH89_01945; glucose-6-phosphate isomerase: pgi.

Valine/isoleucine biosynthesis, pyruvate => valine / 2-oxobutanoate => isoleucine (module M00019, complete in this genome)
Step 1: Pyruvate <=> (S)-2-Acetolactate. (S)-2-Acetolactate + CO2 <=> 2 Pyruvate (R00226, EC 2.2.1.6). Catalysed by acetolactate synthase I/II/III large subunit: LH89_08970, LH89_13755, LH89_15930, LH89_16000; acetolactate synthase I/III small subunit: LH89_15925, ilvH (LH89_16005); acetolactate synthase II small subunit: ilvM (LH89_13760).
Step 2: (S)-2-Acetolactate <=> 3-Hydroxy-3-methyl-2-oxobutanoic acid (R05071, EC 1.1.1.86). Catalysed by ketol-acid reductoisomerase: LH89_13795.
Step 3: 3-Hydroxy-3-methyl-2-oxobutanoic acid => (R)-2,3-Dihydroxy-3-methylbutanoate. (R)-2,3-Dihydroxy-3-methylbutanoate + NADP+ <=> 3-Hydroxy-3-methyl-2-oxobutanoic acid + NADPH + H+ (R04440, EC 1.1.1.86). Catalysed by ketol-acid reductoisomerase: LH89_13795.
* Alternative to steps 2-3: (S)-2-Acetolactate => (R)-2,3-Dihydroxy-3-methylbutanoate. (R)-2,3-Dihydroxy-3-methylbutanoate + NADP+ <=> (S)-2-Acetolactate + NADPH + H+ (R04439, EC 1.1.1.86). Catalysed by ketol-acid reductoisomerase: LH89_13795.
Step 4: (R)-2,3-Dihydroxy-3-methylbutanoate <=> 3-Methyl-2-oxobutanoic acid. (R)-2,3-Dihydroxy-3-methylbutanoate <=> 3-Methyl-2-oxobutanoic acid + H2O (R04441, EC 4.2.1.9). Catalysed by dihydroxy-acid dehydratase: LH89_13770.
Step 5: 3-Methyl-2-oxobutanoic acid <=> L-Valine. L-Valine + 2-Oxoglutarate <=> 3-Methyl-2-oxobutanoic acid + L-Glutamate (R01214, EC 2.6.1.42). Catalysed by branched-chain amino acid aminotransferase: LH89_00385, LH89_13765.
Step 6: New starting compound: 2-Oxobutanoate <=> (S)-2-Aceto-2-hydroxybutanoate. Pyruvate + 2-Oxobutanoate <=> (S)-2-Aceto-2-hydroxybutanoate + CO2 (R08648, EC 2.2.1.6). Catalysed by acetolactate synthase I/II/III large subunit: LH89_08970, LH89_13755, LH89_15930, LH89_16000; acetolactate synthase I/III small subunit: LH89_15925, ilvH; acetolactate synthase II small subunit: ilvM.
Step 7: (S)-2-Aceto-2-hydroxybutanoate <=> (R)-3-Hydroxy-3-methyl-2-oxopentanoate (R05069, EC 1.1.1.86). Catalysed by ketol-acid reductoisomerase: LH89_13795.
Step 8: (R)-3-Hydroxy-3-methyl-2-oxopentanoate => (R)-2,3-Dihydroxy-3-methylpentanoate. (R)-2,3-Dihydroxy-3-methylpentanoate + NADP+ <=> (R)-3-Hydroxy-3-methyl-2-oxopentanoate + NADPH + H+ (R05068, EC 1.1.1.86). Catalysed by ketol-acid reductoisomerase: LH89_13795.
Step 9: (R)-2,3-Dihydroxy-3-methylpentanoate <=> (S)-3-Methyl-2-oxopentanoic acid. (R)-2,3-Dihydroxy-3-methylpentanoate <=> (S)-3-Methyl-2-oxopentanoic acid + H2O (R05070, EC 4.2.1.9). Catalysed by dihydroxy-acid dehydratase: LH89_13770.
Step 10: (S)-3-Methyl-2-oxopentanoic acid <=> L-Isoleucine. L-Isoleucine + 2-Oxoglutarate <=> (S)-3-Methyl-2-oxopentanoic acid + L-Glutamate (R02199, EC 2.6.1.42). Catalysed by branched-chain amino acid aminotransferase: LH89_00385, LH89_13765.

Methionine salvage pathway (module M00034, complete in this genome)
Step 1: L-Methionine <=> S-Adenosyl-L-methionine. Orthophosphate + Diphosphate + S-Adenosyl-L-methionine <=> ATP + L-Methionine + H2O (R00177, EC 2.5.1.6). Catalysed by S-adenosylmethionine synthetase: LH89_15545.
Step 2: S-Adenosyl-L-methionine <=> S-Adenosylmethioninamine. S-Adenosyl-L-methionine + H+ <=> S-Adenosylmethioninamine + CO2 (R00178, EC 4.1.1.50). Catalysed by S-adenosylmethionine decarboxylase: LH89_18055.
Step 3: S-Adenosylmethioninamine <=> 5'-Methylthioadenosine. S-Adenosylmethioninamine + Putrescine <=> 5'-Methylthioadenosine + Spermidine (R01920, EC 2.5.1.16). Catalysed by spermidine synthase: LH89_18060.
Step 4: 5'-Methylthioadenosine <=> 5-Methylthio-D-ribose. 5'-Methylthioadenosine + H2O <=> Adenine + 5-Methylthio-D-ribose (R01401, EC 3.2.2.9). Catalysed by adenosylhomocysteine nucleosidase: LH89_18200.
Step 5: 5-Methylthio-D-ribose <=> S-Methyl-5-thio-D-ribose 1-phosphate. ATP + 5-Methylthio-D-ribose <=> ADP + S-Methyl-5-thio-D-ribose 1-phosphate (R04143, EC 2.7.1.100). Catalysed by 5-methylthioribose kinase: LH89_17475.
* Alternative to steps 4-5: 5'-Methylthioadenosine <=> S-Methyl-5-thio-D-ribose 1-phosphate. 5'-Methylthioadenosine + Orthophosphate <=> Adenine + S-Methyl-5-thio-D-ribose 1-phosphate (R01402, EC 2.4.2.28). Catalysed by purine-nucleoside/S-methyl-5'-thioadenosine phosphorylase / adenosine deaminase: LH89_17965.
Step 6: S-Methyl-5-thio-D-ribose 1-phosphate <=> S-Methyl-5-thio-D-ribulose 1-phosphate (R04420, EC 5.3.1.23). Catalysed by methylthioribose-1-phosphate isomerase: LH89_17470.
Step 7: S-Methyl-5-thio-D-ribulose 1-phosphate <=> 2,3-Diketo-5-methylthiopentyl-1-phosphate. S-Methyl-5-thio-D-ribulose 1-phosphate <=> 2,3-Diketo-5-methylthiopentyl-1-phosphate + H2O (R07392, EC 4.2.1.109). Catalysed by methylthioribulose-1-phosphate dehydratase: LH89_17455.
Step 8: 2,3-Diketo-5-methylthiopentyl-1-phosphate <=> 2-Hydroxy-3-keto-5-methylthiopentenyl-1-phosphate. Reaction R07393. No gene is listed for this step.
Step 9: 2-Hydroxy-3-keto-5-methylthiopentenyl-1-phosphate <=> 1,2-Dihydroxy-5-(methylthio)pent-1-en-3-one. Reaction R07394. No gene is listed for this step.
* Alternative to steps 8-9: 2,3-Diketo-5-methylthiopentyl-1-phosphate <=> 1,2-Dihydroxy-5-(methylthio)pent-1-en-3-one. 2,3-Diketo-5-methylthiopentyl-1-phosphate + H2O <=> 1,2-Dihydroxy-5-(methylthio)pent-1-en-3-one + Orthophosphate (R07395, EC 3.1.3.77). Catalysed by enolase-phosphatase E1: LH89_17460.
Step 10: 1,2-Dihydroxy-5-(methylthio)pent-1-en-3-one <=> 4-Methylthio-2-oxobutanoic acid. 1,2-Dihydroxy-5-(methylthio)pent-1-en-3-one + Oxygen <=> 4-Methylthio-2-oxobutanoic acid + Formate (R07364, EC 1.13.11.54). Catalysed by 1,2-dihydroxy-3-keto-5-methylthiopentene dioxygenase: LH89_09770, LH89_17465.
Step 11: 4-Methylthio-2-oxobutanoic acid <=> L-Methionine. 4-Methylthio-2-oxobutanoic acid + L-Glutamate <=> L-Methionine + 2-Oxoglutarate (R07396, EC 2.6.1.57). Catalysed by aromatic-amino-acid transaminase: LH89_16560.

Heme biosynthesis, plants and bacteria, glutamate => heme (module M00121, complete in this genome)
Step 1: L-Glutamate <=> L-Glutamyl-tRNA(Glu). tRNA(Glu) + L-Glutamate + ATP <=> L-Glutamyl-tRNA(Glu) + Diphosphate + AMP (R05578, EC 6.1.1.17). Catalysed by glutamyl-tRNA synthetase: gltX (LH89_18265).
Step 2: L-Glutamyl-tRNA(Glu) <=> (S)-4-Amino-5-oxopentanoate. L-Glutamyl-tRNA(Glu) + NADPH + H+ <=> (S)-4-Amino-5-oxopentanoate + tRNA(Glu) + NADP+ (R04109, EC 1.2.1.70). Catalysed by glutamyl-tRNA reductase: hemA (LH89_01180).
Step 3: (S)-4-Amino-5-oxopentanoate <=> 5-Aminolevulinate. 5-Aminolevulinate <=> (S)-4-Amino-5-oxopentanoate (R02272, EC 5.4.3.8). Catalysed by glutamate-1-semialdehyde 2,1-aminomutase: LH89_18180.
Step 4: 5-Aminolevulinate <=> Porphobilinogen. 2 5-Aminolevulinate <=> Porphobilinogen + 2 H2O (R00036, EC 4.2.1.24). Catalysed by porphobilinogen synthase: LH89_11245.
Step 5: Porphobilinogen <=> Hydroxymethylbilane. 4 Porphobilinogen + H2O <=> Hydroxymethylbilane + 4 Ammonia (R00084, EC 2.5.1.61). Catalysed by hydroxymethylbilane synthase: hemC (LH89_14015).
Step 6: Hydroxymethylbilane <=> Uroporphyrinogen III. Hydroxymethylbilane <=> Uroporphyrinogen III + H2O (R03165, EC 4.2.1.75). Catalysed by uroporphyrinogen-III synthase: hemD (LH89_14010).
Step 7: Uroporphyrinogen III <=> Coproporphyrinogen III. Uroporphyrinogen III <=> Coproporphyrinogen III + 4 CO2 (R03197, EC 4.1.1.37). Catalysed by uroporphyrinogen decarboxylase: hemE (LH89_10980).
Step 8: Coproporphyrinogen III <=> Protoporphyrinogen IX. Coproporphyrinogen III + Oxygen <=> Protoporphyrinogen IX + 2 CO2 + 2 H2O (R03220, EC 1.3.3.3). Catalysed by coproporphyrinogen III oxidase: LH89_08065. Alternatively: Coproporphyrinogen III + 2 S-Adenosyl-L-methionine <=> Protoporphyrinogen IX + 2 CO2 + 2 L-Methionine + 2 5'-Deoxyadenosine (R06895, EC 1.3.98.3). Catalysed by oxygen-independent coproporphyrinogen III oxidase: LH89_12765.
Step 9: Protoporphyrinogen IX <=> Protoporphyrin. Protoporphyrinogen IX + 3 Quinone <=> Protoporphyrin + 3 Hydroquinone (R09489, EC 1.3.5.3). Catalysed by menaquinone-dependent protoporphyrinogen oxidase: LH89_11180.
Step 10: Protoporphyrin <=> Heme. Protoporphyrin + Fe2+ <=> Heme + 2 H+ (R00310, EC 4.98.1.1). Catalysed by protoporphyrin/coproporphyrin ferrochelatase: LH89_06520.

Histidine biosynthesis, PRPP => histidine (module M00026, complete in this genome)
Step 1: 5-Phospho-alpha-D-ribose 1-diphosphate <=> 1-(5-Phospho-D-ribosyl)-ATP. 1-(5-Phospho-D-ribosyl)-ATP + Diphosphate <=> ATP + 5-Phospho-alpha-D-ribose 1-diphosphate (R01071, EC 2.4.2.17). Catalysed by ATP phosphoribosyltransferase: hisG (LH89_02665).
Step 2: 1-(5-Phospho-D-ribosyl)-ATP <=> Phosphoribosyl-AMP. 1-(5-Phospho-D-ribosyl)-ATP + H2O <=> Phosphoribosyl-AMP + Diphosphate (R04035, EC 3.6.1.31). Catalysed by phosphoribosyl-AMP cyclohydrolase / phosphoribosyl-ATP pyrophosphohydrolase: LH89_02700.
Step 3: Phosphoribosyl-AMP <=> 5-(5-Phospho-D-ribosylaminoformimino)-1-(5-phosphoribosyl)-imidazole-4-carboxamide. Phosphoribosyl-AMP + H2O <=> 5-(5-Phospho-D-ribosylaminoformimino)-1-(5-phosphoribosyl)-imidazole-4-carboxamide (R04037, EC 3.5.4.19). Catalysed by phosphoribosyl-AMP cyclohydrolase / phosphoribosyl-ATP pyrophosphohydrolase: LH89_02700.
Step 4: 5-(5-Phospho-D-ribosylaminoformimino)-1-(5-phosphoribosyl)-imidazole-4-carboxamide <=> N-(5'-Phospho-D-1'-ribulosylformimino)-5-amino-1-(5''-phospho-D-ribosyl)-4-imidazolecarboxamide (R04640, EC 5.3.1.16). Catalysed by phosphoribosylformimino-5-aminoimidazole carboxamide ribotide isomerase: LH89_02690.
Step 5: N-(5'-Phospho-D-1'-ribulosylformimino)-5-amino-1-(5''-phospho-D-ribosyl)-4-imidazolecarboxamide <=> D-erythro-1-(Imidazol-4-yl)glycerol 3-phosphate. N-(5'-Phospho-D-1'-ribulosylformimino)-5-amino-1-(5''-phospho-D-ribosyl)-4-imidazolecarboxamide + L-Glutamine <=> D-erythro-1-(Imidazol-4-yl)glycerol 3-phosphate + 1-(5'-Phosphoribosyl)-5-amino-4-imidazolecarboxamide + L-Glutamate (R04558, EC 4.3.2.10). Catalysed by imidazole glycerol-phosphate synthase subunit HisF: LH89_02695; imidazole glycerol-phosphate synthase subunit HisH: hisH (LH89_02685).
Step 6: D-erythro-1-(Imidazol-4-yl)glycerol 3-phosphate <=> 3-(Imidazol-4-yl)-2-oxopropyl phosphate. D-erythro-1-(Imidazol-4-yl)glycerol 3-phosphate <=> 3-(Imidazol-4-yl)-2-oxopropyl phosphate + H2O (R03457, EC 4.2.1.19). Catalysed by imidazoleglycerol-phosphate dehydratase / histidinol-phosphatase: LH89_02680.
Step 7: 3-(Imidazol-4-yl)-2-oxopropyl phosphate <=> L-Histidinol phosphate. L-Histidinol phosphate + 2-Oxoglutarate <=> 3-(Imidazol-4-yl)-2-oxopropyl phosphate + L-Glutamate (R03243, EC 2.6.1.9). Catalysed by histidinol-phosphate aminotransferase: LH89_02675.
Step 8: L-Histidinol phosphate <=> L-Histidinol. L-Histidinol phosphate + H2O <=> L-Histidinol + Orthophosphate (R03013, EC 3.1.3.15). Catalysed by imidazoleglycerol-phosphate dehydratase / histidinol-phosphatase: LH89_02680; histidinol-phosphatase: LH89_00370; histidinol-phosphatase: LH89_06950.
Step 9: L-Histidinol <=> L-Histidinal. L-Histidinol + NAD+ <=> L-Histidinal + NADH + H+ (R03012, EC 1.1.1.23). Catalysed by histidinol dehydrogenase: hisD (LH89_02670).
Step 10: L-Histidinal <=> L-Histidine. L-Histidinal + H2O + NAD+ <=> L-Histidine + NADH + H+ (R01163, EC 1.1.1.23). Catalysed by histidinol dehydrogenase: hisD.

KDO2-lipid A biosynthesis, Raetz pathway, LpxL-LpxM type (module M00060, complete in this genome)
Step 1: UDP-N-acetyl-alpha-D-glucosamine <=> UDP-3-O-(3-hydroxytetradecanoyl)-N-acetylglucosamine. (3R)-3-Hydroxytetradecanoyl-[acyl-carrier protein] + UDP-N-acetyl-alpha-D-glucosamine <=> Acyl-carrier protein + UDP-3-O-(3-hydroxytetradecanoyl)-N-acetylglucosamine (R04567, EC 2.3.1.129). Catalysed by UDP-N-acetylglucosamine acyltransferase: LH89_07220.
Step 2: UDP-3-O-(3-hydroxytetradecanoyl)-N-acetylglucosamine <=> UDP-3-O-(3-hydroxytetradecanoyl)-D-glucosamine. UDP-3-O-(3-hydroxytetradecanoyl)-N-acetylglucosamine + H2O <=> UDP-3-O-(3-hydroxytetradecanoyl)-D-glucosamine + Acetate (R04587, EC 3.5.1.108). Catalysed by UDP-3-O-[3-hydroxymyristoyl] N-acetylglucosamine deacetylase: lpxC (LH89_16095).
Step 3: UDP-3-O-(3-hydroxytetradecanoyl)-D-glucosamine <=> UDP-2,3-bis(3-hydroxytetradecanoyl)glucosamine. UDP-3-O-(3-hydroxytetradecanoyl)-D-glucosamine + (3R)-3-Hydroxytetradecanoyl-[acyl-carrier protein] <=> UDP-2,3-bis(3-hydroxytetradecanoyl)glucosamine + Acyl-carrier protein (R04550, EC 2.3.1.191). Catalysed by UDP-3-O-[3-hydroxymyristoyl] glucosamine N-acyltransferase: lpxD (LH89_07230).
Step 4: UDP-2,3-bis(3-hydroxytetradecanoyl)glucosamine <=> Lipid X. UDP-2,3-bis(3-hydroxytetradecanoyl)glucosamine + H2O <=> UMP + Lipid X (R04549, EC 3.6.1.54). Catalysed by UDP-2,3-diacylglucosamine hydrolase: LH89_19015.
Step 5: UDP-2,3-bis(3-hydroxytetradecanoyl)glucosamine + Lipid X <=> Lipid A disaccharide. UDP-2,3-bis(3-hydroxytetradecanoyl)glucosamine + Lipid X <=> UDP + Lipid A disaccharide (R04606, EC 2.4.1.182). Catalysed by lipid-A-disaccharide synthase: lpxB (LH89_07215).
Step 6: Lipid A disaccharide <=> 2,3,2'3'-Tetrakis(3-hydroxytetradecanoyl)-D-glucosaminyl-1,6-beta-D-glucosamine 1,4'-bisphosphate. ATP + Lipid A disaccharide <=> ADP + 2,3,2'3'-Tetrakis(3-hydroxytetradecanoyl)-D-glucosaminyl-1,6-beta-D-glucosamine 1,4'-bisphosphate (R04657, EC 2.7.1.130). Catalysed by tetraacyldisaccharide 4'-kinase: lpxK (LH89_02560).
Step 7: 2,3,2'3'-Tetrakis(3-hydroxytetradecanoyl)-D-glucosaminyl-1,6-beta-D-glucosamine 1,4'-bisphosphate <=> 3-Deoxy-D-manno-octulosonyl-lipid IV(A). 2,3,2'3'-Tetrakis(3-hydroxytetradecanoyl)-D-glucosaminyl-1,6-beta-D-glucosamine 1,4'-bisphosphate + CMP-3-deoxy-D-manno-octulosonate <=> 3-Deoxy-D-manno-octulosonyl-lipid IV(A) + CMP (R04658, EC 2.4.99.12). Catalysed by 3-deoxy-D-manno-octulosonic-acid transferase: LH89_11450.
Step 8: 3-Deoxy-D-manno-octulosonyl-lipid IV(A) <=> KDO2-lipid IVA. 3-Deoxy-D-manno-octulosonyl-lipid IV(A) + CMP-3-deoxy-D-manno-octulosonate <=> KDO2-lipid IVA + CMP (R05074, EC 2.4.99.13). Catalysed by 3-deoxy-D-manno-octulosonic-acid transferase: LH89_11450.
Step 9: KDO2-lipid IVA <=> Lauroyl-KDO2-lipid IV(A). Dodecanoyl-[acyl-carrier protein] + KDO2-lipid IVA <=> Lauroyl-KDO2-lipid IV(A) + Acyl-carrier protein (R05146, EC 2.3.1.241). Catalysed by Kdo2-lipid IVA lauroyltransferase/acyltransferase: LH89_21035.
Step 10: Lauroyl-KDO2-lipid IV(A) <=> KDO2-lipid A. Tetradecanoyl-[acp] + Lauroyl-KDO2-lipid IV(A) <=> KDO2-lipid A + Acyl-carrier protein (R05075, EC 2.3.1.243). Catalysed by lauroyl-Kdo2-lipid IVA myristoyltransferase: LH89_02125.

Glycolysis (Embden-Meyerhof pathway), glucose => pyruvate (module M00001, complete in this genome)
Step 1: alpha-D-Glucose <=> alpha-D-Glucose 6-phosphate. ATP + alpha-D-Glucose <=> ADP + alpha-D-Glucose 6-phosphate (R01786, EC 2.7.1.2). Catalysed by glucokinase: glk (LH89_12080).
Step 2: alpha-D-Glucose 6-phosphate <=> D-Fructose 6-phosphate. Reaction R13199 (pgi), as in step 9 of module M00004.
Step 3: D-Fructose 6-phosphate <=> D-Fructose 1,6-bisphosphate. ATP + D-Fructose 6-phosphate <=> ADP + D-Fructose 1,6-bisphosphate (R00756, EC 2.7.1.11). Catalysed by 6-phosphofructokinase 1: LH89_13535.
Step 4: D-Fructose 1,6-bisphosphate <=> Glycerone phosphate + D-Glyceraldehyde 3-phosphate (R01068, EC 4.1.2.13). Catalysed by fructose-bisphosphate aldolase, class II: LH89_15585.
Step 5: Glycerone phosphate <=> D-Glyceraldehyde 3-phosphate. D-Glyceraldehyde 3-phosphate <=> Glycerone phosphate (R01015, EC 5.3.1.1). Catalysed by triosephosphate isomerase (TIM): LH89_13560.
Step 6: D-Glyceraldehyde 3-phosphate <=> 3-Phospho-D-glyceroyl phosphate. D-Glyceraldehyde 3-phosphate + Orthophosphate + NAD+ <=> 3-Phospho-D-glyceroyl phosphate + NADH + H+ (R01061, EC 1.2.1.12). Catalysed by glyceraldehyde 3-phosphate dehydrogenase (phosphorylating): LH89_01940.
Step 7: 3-Phospho-D-glyceroyl phosphate <=> 3-Phospho-D-glycerate. ATP + 3-Phospho-D-glycerate <=> ADP + 3-Phospho-D-glyceroyl phosphate (R01512, EC 2.7.2.3). Catalysed by phosphoglycerate kinase: LH89_15580.
Step 8: 3-Phospho-D-glycerate <=> 2-Phospho-D-glycerate. 2-Phospho-D-glycerate <=> 3-Phospho-D-glycerate (R01518, EC 5.4.2.11). Catalysed by 2,3-bisphosphoglycerate-dependent phosphoglycerate mutase: gpmA (LH89_05745); 2,3-bisphosphoglycerate-dependent phosphoglycerate mutase: LH89_15655.
Step 9: 2-Phospho-D-glycerate <=> Phosphoenolpyruvate. 2-Phospho-D-glycerate <=> Phosphoenolpyruvate + H2O (R00658, EC 4.2.1.11). Catalysed by enolase 1/2/3: eno (LH89_17085).
Step 10: Phosphoenolpyruvate <=> Pyruvate. ATP + Pyruvate <=> ADP + Phosphoenolpyruvate (R00200, EC 2.7.1.40). Catalysed by pyruvate kinase: LH89_02100, LH89_21500.

Lysine biosynthesis, succinyl-DAP pathway, aspartate => lysine (module M00016, complete in this genome)
Step 1: L-Aspartate <=> 4-Phospho-L-aspartate. ATP + L-Aspartate <=> ADP + 4-Phospho-L-aspartate (R00480, EC 2.7.2.4). Catalysed by aspartate kinase: LH89_14940; bifunctional aspartokinase / homoserine dehydrogenase 1: thrA (LH89_15680); bifunctional aspartokinase / homoserine dehydrogenase 2: metL (LH89_13650).
Step 2: 4-Phospho-L-aspartate <=> L-Aspartate 4-semialdehyde. L-Aspartate 4-semialdehyde + Orthophosphate + NADP+ <=> 4-Phospho-L-aspartate + NADPH + H+ (R02291, EC 1.2.1.11). Catalysed by aspartate-semialdehyde dehydrogenase: LH89_14175.
Step 3: L-Aspartate 4-semialdehyde <=> (2S,4S)-4-Hydroxy-2,3,4,5-tetrahydrodipicolinate. L-Aspartate 4-semialdehyde + Pyruvate <=> (2S,4S)-4-Hydroxy-2,3,4,5-tetrahydrodipicolinate + H2O (R10147, EC 4.3.3.7). Catalysed by 4-hydroxy-tetrahydrodipicolinate synthase: LH89_04100, LH89_06250, LH89_13070, LH89_14240, LH89_16260.
Step 4: (2S,4S)-4-Hydroxy-2,3,4,5-tetrahydrodipicolinate <=> 2,3,4,5-Tetrahydrodipicolinate. 2,3,4,5-Tetrahydrodipicolinate + NAD+ + H2O <=> (2S,4S)-4-Hydroxy-2,3,4,5-tetrahydrodipicolinate + NADH + H+ (R04198, EC 1.17.1.8). Catalysed by 4-hydroxy-tetrahydrodipicolinate reductase: LH89_15780. Alternatively: 2,3,4,5-Tetrahydrodipicolinate + NADP+ + H2O <=> (2S,4S)-4-Hydroxy-2,3,4,5-tetrahydrodipicolinate + NADPH + H+ (R04199, EC 1.17.1.8). Catalysed by 4-hydroxy-tetrahydrodipicolinate reductase: LH89_15780.
Step 5: 2,3,4,5-Tetrahydrodipicolinate <=> N-Succinyl-2-L-amino-6-oxoheptanedioate. Succinyl-CoA + 2,3,4,5-Tetrahydrodipicolinate + H2O <=> CoA + N-Succinyl-2-L-amino-6-oxoheptanedioate (R04365, EC 2.3.1.117). Catalysed by 2,3,4,5-tetrahydropyridine-2,6-dicarboxylate N-succinyltransferase: dapD (LH89_07300).
Step 6: N-Succinyl-2-L-amino-6-oxoheptanedioate <=> N-Succinyl-LL-2,6-diaminoheptanedioate. N-Succinyl-LL-2,6-diaminoheptanedioate + 2-Oxoglutarate <=> N-Succinyl-2-L-amino-6-oxoheptanedioate + L-Glutamate (R04475, EC 2.6.1.17). Catalysed by acetylornithine/N-succinyldiaminopimelate aminotransferase: argD (LH89_14485).
Step 7: N-Succinyl-LL-2,6-diaminoheptanedioate <=> LL-2,6-Diaminoheptanedioate. N-Succinyl-LL-2,6-diaminoheptanedioate + H2O <=> Succinate + LL-2,6-Diaminoheptanedioate (R02734, EC 3.5.1.18). Catalysed by succinyl-diaminopimelate desuccinylase: LH89_06210.
Step 8: LL-2,6-Diaminoheptanedioate <=> meso-2,6-Diaminoheptanedioate (R02735, EC 5.1.1.7). Catalysed by diaminopimelate epimerase: dapF (LH89_14035).
Step 9: meso-2,6-Diaminoheptanedioate <=> L-Lysine. meso-2,6-Diaminoheptanedioate <=> L-Lysine + CO2 (R00451, EC 4.1.1.20). Catalysed by diaminopimelate decarboxylase: LH89_11685, LH89_16675.

Methionine biosynthesis, aspartate => homoserine => methionine (module M00017, complete in this genome)
Step 1: L-Aspartate <=> 4-Phospho-L-aspartate. Reaction R00480 (LH89_14940, thrA, metL), as in step 1 of module M00016.
Step 2: 4-Phospho-L-aspartate <=> L-Aspartate 4-semialdehyde. Reaction R02291 (LH89_14175), as in step 2 of module M00016.
Step 3: L-Aspartate 4-semialdehyde <=> L-Homoserine. L-Homoserine + NAD+ <=> L-Aspartate 4-semialdehyde + NADH + H+ (R01773, EC 1.1.1.3). Catalysed by bifunctional aspartokinase / homoserine dehydrogenase 1: thrA; bifunctional aspartokinase / homoserine dehydrogenase 2: metL. Alternatively: L-Homoserine + NADP+ <=> L-Aspartate 4-semialdehyde + NADPH + H+ (R01775, EC 1.1.1.3). Catalysed by bifunctional aspartokinase / homoserine dehydrogenase 1: thrA; bifunctional aspartokinase / homoserine dehydrogenase 2: metL.
Step 4: L-Homoserine <=> O-Succinyl-L-homoserine. Succinyl-CoA + L-Homoserine <=> CoA + O-Succinyl-L-homoserine (R01777, EC 2.3.1.46). Catalysed by homoserine O-acetyltransferase/O-succinyltransferase: LH89_10170; homoserine O-succinyltransferase/O-acetyltransferase: LH89_14880.
Step 5: O-Succinyl-L-homoserine <=> L-Cystathionine. O-Succinyl-L-homoserine + L-Cysteine <=> L-Cystathionine + Succinate (R03260, EC 2.5.1.48). Catalysed by cystathionine gamma-synthase: LH89_13645.
Step 6: From the product of step 3: L-Homoserine <=> O-Phospho-L-homoserine. ATP + L-Homoserine <=> ADP + O-Phospho-L-homoserine (R01771, EC 2.7.1.39). Catalysed by homoserine kinase: LH89_15685.
Step 7: O-Phospho-L-homoserine <=> L-Cystathionine. Reaction R13363. No gene is listed for this step.
Step 8: L-Cystathionine <=> L-Homocysteine. L-Cystathionine + H2O <=> L-Homocysteine + Ammonia + Pyruvate (R01286, EC 4.4.1.13). Catalysed by cysteine-S-conjugate beta-lyase: LH89_10390; cysteine-S-conjugate beta-lyase: LH89_18765.
Step 9: L-Homocysteine <=> L-Methionine. 5-Methyltetrahydrofolate + L-Homocysteine <=> Tetrahydrofolate + L-Methionine (R00946, EC 2.1.1.13). Catalysed by 5-methyltetrahydrofolate--homocysteine methyltransferase: metH (LH89_14910). Alternatively: 5-Methyltetrahydropteroyltri-L-glutamate + L-Homocysteine <=> Tetrahydropteroyltri-L-glutamate + L-Methionine (R04405, EC 2.1.1.14). Catalysed by 5-methyltetrahydropteroyltriglutamate--homocysteine methyltransferase: LH89_00260, LH89_11340.

Pimeloyl-ACP biosynthesis, BioC-BioH pathway, malonyl-ACP => pimeloyl-ACP (module M00572, complete in this genome)
Step 1: Malonyl-[acyl-carrier protein] <=> Malonyl-[acp] methyl ester. S-Adenosyl-L-methionine + Malonyl-[acyl-carrier protein] <=> S-Adenosyl-L-homocysteine + Malonyl-[acp] methyl ester (R09543, EC 2.1.1.197). Catalysed by malonyl-CoA O-methyltransferase: LH89_03855.
Step 2: Malonyl-[acp] methyl ester <=> 3-Ketoglutaryl-[acp] methyl ester. Malonyl-[acp] methyl ester + Malonyl-[acyl-carrier protein] <=> 3-Ketoglutaryl-[acp] methyl ester + CO2 + Acyl-carrier protein (R10115, EC 2.3.1.179, 2.3.1.41). Catalysed by 3-oxoacyl-[acyl-carrier-protein] synthase I: LH89_12485, LH89_19600; 3-oxoacyl-[acyl-carrier-protein] synthase II: LH89_12470, LH89_21130.
Step 3: 3-Ketoglutaryl-[acp] methyl ester <=> 3-Hydroxyglutaryl-[acp] methyl ester. 3-Ketoglutaryl-[acp] methyl ester + NADPH + H+ <=> 3-Hydroxyglutaryl-[acp] methyl ester + NADP+ (R10116, EC 1.1.1.100). Catalysed by 3-oxoacyl-[acyl-carrier protein] reductase: LH89_05045, LH89_05445, fabG.
Step 4: 3-Hydroxyglutaryl-[acp] methyl ester <=> Enoylglutaryl-[acp] methyl ester. 3-Hydroxyglutaryl-[acp] methyl ester <=> Enoylglutaryl-[acp] methyl ester + H2O (R10117, EC 4.2.1.59). Catalysed by 3-hydroxyacyl-[acyl-carrier-protein] dehydratase: LH89_07225.
Step 5: Enoylglutaryl-[acp] methyl ester <=> Glutaryl-[acp] methyl ester. Enoylglutaryl-[acp] methyl ester + NADPH + H+ <=> Glutaryl-[acp] methyl ester + NADP+ (R10118, EC 1.3.1.10). Catalysed by enoyl-[acyl-carrier protein] reductase I: LH89_21885.
Step 6: Glutaryl-[acp] methyl ester <=> 3-Ketopimeloyl-[acp] methyl ester. Glutaryl-[acp] methyl ester + Malonyl-[acyl-carrier protein] <=> 3-Ketopimeloyl-[acp] methyl ester + CO2 + Acyl-carrier protein (R10119, EC 2.3.1.179, 2.3.1.41). Catalysed by 3-oxoacyl-[acyl-carrier-protein] synthase I: LH89_12485, LH89_19600; 3-oxoacyl-[acyl-carrier-protein] synthase II: LH89_12470, LH89_21130.
Step 7: 3-Ketopimeloyl-[acp] methyl ester <=> 3-Hydroxypimeloyl-[acp] methyl ester. 3-Ketopimeloyl-[acp] methyl ester + NADPH + H+ <=> 3-Hydroxypimeloyl-[acp] methyl ester + NADP+ (R10120, EC 1.1.1.100). Catalysed by 3-oxoacyl-[acyl-carrier protein] reductase: LH89_05045, LH89_05445, fabG.
Step 8: 3-Hydroxypimeloyl-[acp] methyl ester <=> Enoylpimeloyl-[acp] methyl ester. 3-Hydroxypimeloyl-[acp] methyl ester <=> Enoylpimeloyl-[acp] methyl ester + H2O (R10121, EC 4.2.1.59). Catalysed by 3-hydroxyacyl-[acyl-carrier-protein] dehydratase: LH89_07225.
Step 9: Enoylpimeloyl-[acp] methyl ester <=> Pimeloyl-[acyl-carrier protein] methyl ester. Enoylpimeloyl-[acp] methyl ester + NADPH + H+ <=> Pimeloyl-[acyl-carrier protein] methyl ester + NADP+ (R10122, EC 1.3.1.10). Catalysed by enoyl-[acyl-carrier protein] reductase I: LH89_21885.
Step 10: Pimeloyl-[acyl-carrier protein] methyl ester <=> Pimeloyl-[acyl-carrier protein]. Pimeloyl-[acyl-carrier protein] methyl ester + H2O <=> Pimeloyl-[acyl-carrier protein] + Methanol (R09725, EC 3.1.1.85). Catalysed by pimeloyl-[acyl-carrier protein] methyl ester esterase: LH89_14280.

Riboflavin biosynthesis, plants and bacteria, GTP => riboflavin/FMN/FAD (module M00125, complete in this genome)
Step 1: GTP <=> 2,5-Diamino-6-(5-phospho-D-ribosylamino)pyrimidin-4(3H)-one. GTP + 4 H2O <=> Formate + 2,5-Diamino-6-(5-phospho-D-ribosylamino)pyrimidin-4(3H)-one + 2 Orthophosphate (R00425, EC 3.5.4.25). Catalysed by GTP cyclohydrolase II: LH89_12465, ribA (LH89_21810).
Step 2: 2,5-Diamino-6-(5-phospho-D-ribosylamino)pyrimidin-4(3H)-one <=> 5-Amino-6-(5'-phosphoribosylamino)uracil. 2,5-Diamino-6-(5-phospho-D-ribosylamino)pyrimidin-4(3H)-one + H2O <=> 5-Amino-6-(5'-phosphoribosylamino)uracil + Ammonia (R03459, EC 3.5.4.26). Catalysed by diaminohydroxyphosphoribosylaminopyrimidine deaminase / 5-amino-6-(5-phosphoribosylamino)uracil reductase: ribD (LH89_06810).
Step 3: 5-Amino-6-(5'-phosphoribosylamino)uracil <=> 5-Amino-6-(5'-phospho-D-ribitylamino)uracil. 5-Amino-6-(5'-phospho-D-ribitylamino)uracil + NADP+ <=> 5-Amino-6-(5'-phosphoribosylamino)uracil + NADPH + H+ (R03458, EC 1.1.1.193). Catalysed by diaminohydroxyphosphoribosylaminopyrimidine deaminase / 5-amino-6-(5-phosphoribosylamino)uracil reductase: ribD.
